One subsystem of 4_gapfilling_aucome (AuReMe/MeneVal), a genome-scale metabolic model of an organism or community that the file does not name: 3 reactions and 11 genes.

1. ATP:D-fructose 6-phosphotransferase
   β-D-fructofuranose + ATP => H+ + β-D-fructofuranose 6-phosphate + ADP  (cytosol)
   Genes: (c0503) or (c4014 and c4021) or (c4014) or (c4021)

2. Glucose-6-phosphate isomerase
   D-glucopyranose 6-phosphate <=> β-D-fructofuranose 6-phosphate  (cytosol)
   Genes: c4991

3. Glucokinase
   D-glucopyranose + ATP => D-glucopyranose 6-phosphate + ADP + H+  (cytosol)
   Genes: (c1394) or (c1657) or (c2927) or (c3976) or (c1658) or (c0751) or (c1985)

Genes: c0503, c4014, c4021, c1394, c1657, c2927, c3976, c1658, c0751, c1985, c4991

Subsystem: sucrose degradation III (sucrose invertase)